One subsystem of 1196167.3 (emmamglass/PATHGENN), a genome-scale metabolic model of Listeria monocytogenes serotype 1/2a str. 10-4754: 28 reactions and 39 genes.
The model file names no subsystems; reactions are grouped by the subsystem or pathway that their identifiers have in BiGG, VMH, KEGG or MetaCyc, so a group may be only a fragment of its pathway.
Identifiers like lmo:lmo0009 are KEGG genes, often of other species, which seem to stand in for this genome's matching genes.

1. Acetyl-Coa:Putrescine N-Acetyltransferase, EC 2.3.1.57
   Acetyl-CoA + Putrescine → N-Acetylputrescine + CoA + H+  (cytosol)
   Genes: lmo:lmo0009 or fnu:FN1057 or lmo:lmo2400 or zpr:ZPR_3595 or aarg:Aargi30884_21960 or cbol:CGC65_18015

2. 4-Guanidinobutanamide amidohydrolase, EC 3.5.1.4
   4-Guanidinobutanamide + H2O → 4-Guanidinobutanoate + NH3  (cytosol)
   Genes: lagg:B0E33_10030 or fbt:D770_25305 or lmo:lmo0849 or lmt:LMRG_02147

3. 2-N-acetyl-L-ornithine:2-oxoglutarate 5-aminotransferase, EC 2.6.1.11
   2-Oxoglutarate + N-Acetylornithine ⇌ 2-Acetamido-5-oxopentanoate + L-Glutamate  (cytosol)
   Genes: lmo:lmo1588

4. 2-N-acetyl-L-ornithine:L-glutamate N-acetyltransferase, EC 2.3.1.35
   L-Glutamate + N-Acetylornithine ⇌ Ornithine + N-Acetyl-L-glutamate  (cytosol)
   Genes: lmo:lmo1590

5. Carbamoyl-phosphate:L-ornithine carbamoyltransferase, EC 2.1.3.3
   Ornithine + Carbamoylphosphate → Phosphate + H+ + Citrulline  (cytosol)
   Genes: lmt:LMRG_01380 or kcr:Kcr_0501

6. L-Ornithine Ammonia-Lyase (Cyclizing; L-Proline-Forming), EC 4.3.1.12
   Ornithine → L-Proline + NH3  (cytosol)
   Genes: car:cauri_1343

7. Proline Racemase, EC 5.1.1.4
   L-Proline → D-Proline  (cytosol)
   Genes: hdi:HDIA_0807

8. 1-pyrroline-5-carboxylate reductase, EC 1.5.1.2
   NADP + L-Proline ⇌ 1-Pyrroline-5-carboxylate + NADPH + 2 H+  (cytosol)
   Genes: lmo:lmo0396 or fpla:A4U99_07255 or lmo:lmo1387

9. 1-pyrroline-5-carboxylate reductase, EC 1.5.1.2
   NAD + L-Proline ⇌ NADH + 2 H+ + 1-Pyrroline-5-carboxylate  (cytosol)
   Genes: lmo:lmo0396 or fpla:A4U99_07255 or lmo:lmo1387

10. ACETYLGLUTKIN-RXN, EC 2.7.2.8
   N-Acetyl-L-glutamate + ATP ⇌ ADP + n-acetylglutamyl-phosphate  (cytosol)
   Genes: lmo:lmo1589

11. N-Acetyl-G-Glutamyl-Phosphate Reductase, Irreversible, Mitochondrial, EC 1.2.1.38
   NADPH + H+ + n-acetylglutamyl-phosphate ⇌ NADP + Phosphate + 2-Acetamido-5-oxopentanoate  (cytosol)
   Genes: lmo:lmo1591

12. Amino-Acid N-Acetyltransferase, EC 2.3.1.1
   Acetyl-CoA + L-Glutamate → CoA + H+ + N-Acetyl-L-glutamate  (cytosol)
   Genes: lmo:lmo1590

13. L-erythro-4-Hydroxyglutamate:2-oxoglutarate aminotransferase, EC 2.6.1.1, 2.6.1.23
   (2S,4R)-2-amino-4-hydroxypentanedioate + 2-Oxoglutarate ⇌ (2R)-2-hydroxy-4-oxopentanedioate + L-Glutamate  (cytosol)
   Genes: pfu:PF0522 or lmn:LM5578_2098

14. ATP-L-glutamate 5-phosphotransferase, EC 2.7.2.11
   ATP + L-Glutamate ⇌ ADP + L-Glutamyl 5-phosphate  (cytosol)
   Genes: lms:LMLG_0992

15. Glutamate-5-Semialdehyde Dehydrogenase, Glyoxysome, EC 1.2.1.41
   L-Glutamyl 5-phosphate + NADPH + H+ → L-Glutamate5-semialdehyde + NADP + Phosphate  (cytosol)
   Genes: lms:LMLG_0993

16. Creatinine iminohydrolase, EC 3.5.4.1, 3.5.4.21
   Creatinine + H2O + H+ ⇌ N-Methylhydantoin + NH3  (cytosol)
   Genes: sfa:Sfla_2548

17. N-Methylimidazolidine-2,4-dione amidohydrolase (ATP-hydrolysing), EC 3.5.2.14
   2 H2O + ATP + N-Methylhydantoin → N-Carbamoylsarcosine + ADP + Phosphate + 2 H+  (cytosol)
   Genes: osg:BST96_03970

18. Creatinine amidohydrolase, EC 3.5.2.10
   Creatinine + H2O ⇌ Creatine  (cytosol)
   Genes: crs:FQB35_12790 or lmo:lmo2647 or lmn:LM5578_2169

19. ATP:creatine N-phosphotransferase, EC 2.7.3.2
   Creatine + ATP ⇌ Phosphocreatine + ADP + H+  (cytosol)
   Genes: opr:Ocepr_1794

20. Urea-1-carboxylate amidohydrolase, EC 3.5.1.54
   Allophanate + H2O + 3 H+ → 2 CO2 + 2 NH3  (cytosol)
   Genes: ndp:E2C04_14660

21. ARGDC, EC 4.1.1.19
   L-Arginine + H+ ⇌ CO2 + Agmatine  (cytosol)
   Genes: spor:SporoP33_09465

22. AGMATINE-DEIMINASE-RXN, EC 3.5.3.12
   Agmatine + H2O → NH3 + N-Carbamoylputrescine  (cytosol)
   Genes: lmt:LMRG_02467 or lmo:lmo0040

23. rxn05124, EC 1.4.3.-, 1.4.3.M3
   gamma-L-Glutamylputrescine + H2O + O2 → gamma-glutamyl-gamma-butyraldehyde + NH3 + H2O2  (cytosol)
   Genes: bac:BamMC406_5161

24. HPROa, EC 1.5.1.2
   trans-4-Hydroxy-L-proline + NAD ⇌ 3-Hydroxy-L-1-pyrroline-5-carboxylate + NADH + 2 H+  (cytosol)
   Genes: lmo:lmo0396 or fpla:A4U99_07255 or lmo:lmo1387

25. L-hydroxyproline dehydrogenase (NADP), EC 1.5.1.2
   NADP + trans-4-Hydroxy-L-proline ⇌ NADPH + 2 H+ + 3-Hydroxy-L-1-pyrroline-5-carboxylate  (cytosol)
   Genes: lmo:lmo0396 or fpla:A4U99_07255 or lmo:lmo1387

26. ARGININE-DEIMINASE-RXN, EC 3.5.3.6
   H2O + L-Arginine → NH3 + Citrulline  (cytosol)
   Genes: lmn:LM5578_2973

27. trans-4-Hydroxy-L-proline 2-epimerase, EC 5.1.1.8
   trans-4-Hydroxy-L-proline ⇌ cis-4-Hydroxy-D-proline  (cytosol)
   Genes: mpc:Mar181_0042

28. D-Aspartate:2-oxoglutarate aminotransferase, EC 2.6.1.21
   D-Aspartate + 4-Hydroxy-2-oxoglutarate ⇌ 4-Hydroxy-L-glutamate + Oxaloacetate  (cytosol)
   Genes: lmn:LM5578_1766

Subsystem: Arginine and proline metabolism